Nucleotide excision repair - Clostridium sp. LQ25
KEGG pathway clol03420
Organism: Clostridium sp. LQ25 (Prokaryotes > Bacteria > Clostridia > Clostridium)
Derived from the reference map by orthology, which does not show that the pathway is active here.
Only part of this genome's gene assignments is listed here.
Class: Genetic Information Processing > Replication and repair

[Genes]
- ligA (ONV75_01935): DNA ligase (NAD+) [K01972; EC 6.5.1.2]
- polA (ONV75_05155): DNA polymerase I [K02335; EC 2.7.7.7]
- ONV75_01930: UvrD-helicase domain-containing protein [K03657; EC 5.6.2.4]
- ONV75_15935: AAA family ATPase [K03657; EC 5.6.2.4]
- uvrA (ONV75_16690): excinuclease ABC subunit A [K03701]
- uvrB (ONV75_16695): excinuclease ABC subunit B [K03702]
- uvrC (ONV75_16670): excinuclease ABC subunit C [K03703]
- mfd (ONV75_00565): transcription-repair coupling factor (superfamily II helicase) [K03723; EC 5.6.2.4]
